Methionine and cysteine metabolism in Pediococcus pentosaceus ATCC 25745
Subsystem of Pediococcus pentosaceus ATCC 25745 (saranicolesousa/Project), a genome-scale metabolic model of Pediococcus pentosaceus ATCC 25745. It holds 5 reactions and 5 genes.
The model file names no subsystems; reactions are grouped by the subsystem or pathway that their identifiers have in BiGG, VMH, KEGG or MetaCyc, so a group may be only a fragment of its pathway.

1. adenosylhomocysteinase, EC 3.3.1.1
   H2O + S-Adenosyl-L-homocysteine ⇌ Adenosine + L-homocysteine  (cytoplasm)
   Genes: g.647.peg.151

2. S-adenosylhomocysteine nucleosidase reversible, EC 3.2.2.9
   H2O + S-Adenosyl-L-homocysteine ⇌ Adenine + S-Ribosyl-L-homocysteine  (cytoplasm)
   Genes: g.647.peg.89 and g.647.peg.89

3. ribosylhomocysteinase, EC 4.4.1.21
   H2O + S-Ribosyl-L-homocysteine → D-ribose + L-homocysteine  (cytoplasm)

4. 3-Mercaptolactate:NAD+ oxidoreductase, EC 1.1.1.27
   NAD+ + 3-Mercaptolactate ⇌ H+ + NADH + 3-mercaptopyruvate  (cytoplasm)
   Genes: g.647.peg.924 or g.647.peg.468

5. L-methionine-S-oxide reductase, reversible, EC 1.8.4.13, 1.8.4.14
   L-Methionine Sulfoxide + Reduced thioredoxin ⇌ H2O + L-methionine + Oxidized thioredoxin  (cytoplasm)
   Genes: g.647.peg.1362